Organism: Homo sapiens
Category: Metabolic

Summary
A triglyceride (TG, triacylglycerol, TAG, or triacylglyceride) is an ester derived from glycerol and three fatty acids. Triglycerides are the main constituents of body fat in humans and other animals, as well as vegetable fat. They are also present in the blood to enable the bidirectional transference of adipose fat and blood glucose from the liver, and are a major component of human skin oils. (Wikipedia) De novo biosynthesis of triglycerides is also known as the phosphatidic acid pathway, and it is mainly associated with the liver and adipose tissue. All membrane-localized enzymes are coloured dark green in the image. First, dihydroxyacetone phosphate (or glycerone phosphate) from glycolysis is used by the cytosolic enzyme glycerol-3-phosphate dehydrogenase [NAD(+)] to synthesize sn-glycerol 3-phosphate. Second, the mitochondrial outer membrane enzyme glycerol-3-phosphate acyltransferase esterifies an acyl-group to the sn-1 position of sn-glycerol 3-phosphate to form 1-acyl-sn-glycerol 3-phosphate (lysophosphatidic acid or LPA). The next three steps are localized to the endoplasmic reticulum membrane. The enzyme 1-acyl-sn-glycerol-3-phosphate acyltransferase converts LPA into phosphatidic acid (1,2-diacyl-sn-glycerol 3-phosphate) by esterifying an acyl-group to the sn-2 position of the glycerol backbone. Next, magnesium-dependent phosphatidate phosphatase catalyzes the conversion of phosphatidic acid into diacylglycerol. Last, the enzyme diacylglycerol O-acyltransferase synthesizes triacylglycerol from diacylglycerol and a fatty acyl-CoA.

Reactions and transport
1. NADH + Dihydroxyacetone phosphate + Hydrogen Ion => NAD + Glycerol 3-phosphate; catalysed by Glycerol-3-phosphate dehydrogenase [NAD(+)], cytoplasmic (GPD1)
2. Linoleoyl-CoA + Glycerol 3-phosphate => Coenzyme A + LPA(18:2(9Z,12Z)/0:0); catalysed by Glycerol-3-phosphate acyltransferase 1, mitochondrial (GPAM)
3. Gondoyl-CoA + LPA(18:2(9Z,12Z)/0:0) => Coenzyme A + PA(18:2(9Z,12Z)/20:1(11Z)); catalysed by 1-acyl-sn-glycerol-3-phosphate acyltransferase alpha (AGPAT1)
4. Water + PA(18:2(9Z,12Z)/20:1(11Z)) => DG(18:2(9Z,12Z)/20:1(11Z)/0:0) + Phosphate; catalysed by Phosphatidate phosphatase LPIN1 (LPIN1)
5. Osbondoyl-CoA + DG(18:2(9Z,12Z)/20:1(11Z)/0:0) => Coenzyme A + TG(18:2(9Z,12Z)/20:1(11Z)/22:5(4Z,7Z,10Z,13Z,16Z)); catalysed by Diacylglycerol O-acyltransferase 1 (DGAT1)

Linked pathways
Glycolysis via Dihydroxyacetone phosphate

Proteins
Glycerol-3-phosphate acyltransferase 1, mitochondrial (GPAM, Q9HCL2); Glycerol-3-phosphate dehydrogenase [NAD(+)], cytoplasmic (GPD1, P21695); 1-acyl-sn-glycerol-3-phosphate acyltransferase alpha (AGPAT1, Q99943); Diacylglycerol O-acyltransferase 1 (DGAT1, O75907); Phosphatidate phosphatase LPIN1 (LPIN1, Q14693)

Metabolites
Coenzyme A; DG(18:2(9Z,12Z)/20:1(11Z)/0:0); Dihydroxyacetone phosphate; Glycerol 3-phosphate; Gondoyl-CoA; Hydrogen Ion; LPA(18:2(9Z,12Z)/0:0); Linoleoyl-CoA; NAD; NADH; Osbondoyl-CoA; PA(18:2(9Z,12Z)/20:1(11Z)); Phosphate; TG(18:2(9Z,12Z)/20:1(11Z)/22:5(4Z,7Z,10Z,13Z,16Z)); Water

References
PMID 18238778, PMID 21873652, PMID 16214399, PMID 8944226, PMID 24549054, PMID 7772607, PMID 14702039, PMID 17974005

Pathway: De Novo Triacylglycerol Biosynthesis TG(18:2(9Z,12Z)/20:1(11Z)/22:5(4Z,7Z,10Z,13Z,16Z)) (SMP0024246, PW025121)